Cholesterol metabolism in Akkermansia sp KLE1798
Subsystem of AGORA2 Akkermansia sp KLE1798, a genome-scale metabolic model of Akkermansia sp KLE1798, version 2.01. It holds 4 reactions and 3 genes.

reaction | equation | compartment | EC | gene rule | PMID
Dimethylallyltranstransferase | Dimethylallyl diphosphate + Isopentenyl diphosphate => Geranyl diphosphate + Diphosphate | cytosol | 2.5.1.1 | unknown genes and HMPREF3039_RS00080 and unknown gene | -
Geranyltranstransferase | Geranyl diphosphate + Isopentenyl diphosphate => Farnesyl diphosphate + Diphosphate | cytosol | 2.5.1.10 | HMPREF3039_RS00080 and unknown genes | -
Farnesyltranstransferase | Farnesyl diphosphate + Isopentenyl diphosphate => 2-trans,6-trans,10-trans-geranylgeranyl diphosphate(3-) + Diphosphate | cytosol | 2.5.1.29 | HMPREF3039_RS06410 | -
Farnesyltranstransferase (Trans, Trans, Cis-Geranylgeranyl Diphosphate-Generating) | Farnesyl diphosphate + Isopentenyl diphosphate => Diphosphate + trans,trans,cis-Geranylgeranyl diphosphate | cytosol | 2.5.1.- | HMPREF3039_RS06735 | -